A KEGG organism pathway
Organism: Bacillus sp. 275 (Prokaryotes > Bacteria > Bacilli > Bacillus)
Projected from a reference pathway through KEGG orthologs, so not all of it need apply to this organism.

[Reaction sequence 1]
1) D-Glucose 1-phosphate => dTDP-glucose. dTTP + D-Glucose 1-phosphate <=> Diphosphate + dTDP-glucose (R02328, EC 2.7.7.24). Catalysed by glucose-1-phosphate thymidylyltransferase: BZ167_11290.
2) dTDP-glucose => dTDP-4-oxo-6-deoxy-D-glucose. dTDP-glucose <=> dTDP-4-oxo-6-deoxy-D-glucose + H2O (R06513, EC 4.2.1.46). Catalysed by dTDP-glucose 4,6-dehydratase: BZ167_11295.
3) dTDP-4-oxo-6-deoxy-D-glucose <=> dTDP-4-dehydro-beta-L-rhamnose (R06514, EC 5.1.3.13). Catalysed by dTDP-4-dehydrorhamnose 3,5-epimerase: BZ167_11305.
4) dTDP-4-dehydro-beta-L-rhamnose => dTDP-L-rhamnose. dTDP-L-rhamnose + NADP+ <=> dTDP-4-dehydro-beta-L-rhamnose + NADPH + H+ (R02777, EC 1.1.1.133). Catalysed by dTDP-4-dehydrorhamnose reductase: BZ167_11300.

This pathway is Polyketide sugar unit biosynthesis - Bacillus sp. 275.
KEGG pathway bazs00523
Class: Metabolism > Metabolism of terpenoids and polyketides

[Modules complete in this genome]
* dTDP-L-Rha biosynthesis, Glc-1P => dTDP-L-Rha (M00793)
